results_no_weight_file (opencobra/cobratoolbox): inositol diphosphates biosynthesis
Organism: Escherichia coli str. K-12 substr. MG1655
9 reactions.
The model file names no subsystems; reactions are grouped by the subsystem or pathway that their identifiers have in BiGG, VMH, KEGG or MetaCyc, so a group may be only a fragment of its pathway.

reaction | equation | compartment | EC | gene rule | PMID
ATP:1D-myo-inositol-hexakisphosphate phosphotransferase | ATP C10H12N5O13P3 + Myo-Inositol hexakisphosphate <=> ADP C10H12N5O10P2 + 1-Diphosinositol pentakisphosphate | cytosol | - | - | -
5-diphosphoinositol-1,2,3,4,6-pentakisphosphate synthase | ATP C10H12N5O13P3 + Myo-Inositol hexakisphosphate <=> ADP C10H12N5O10P2 + 5 Diphosphoinositol pentakisphosphate C6H6O27P7 | cytosol | - | - | -
ATP:1D-myo-inositol-5-diphosphate-pentakisphosphatephosphotransferase | ATP C10H12N5O13P3 + 5 Diphosphoinositol pentakisphosphate C6H6O27P7 <=> ADP C10H12N5O10P2 + 1D-myo-Inositol bisdiphosphate tetrakisphosphate | cytosol | - | - | -
ATP:1D-myo-inositol-hexakisphosphate phosphotransferase | Myo-Inositol hexakisphosphate + ATP C10H12N5O13P3 <=> ADP C10H12N5O10P2 + 1-Diphosinositol pentakisphosphate | extracellular space | - | - | -
5-diphosphoinositol-1,2,3,4,6-pentakisphosphate synthase | Myo-Inositol hexakisphosphate + ATP C10H12N5O13P3 <=> ADP C10H12N5O10P2 + 5 Diphosphoinositol pentakisphosphate C6H6O27P7 | extracellular space | - | - | -
ATP:1D-myo-inositol-5-diphosphate-pentakisphosphatephosphotransferase | ATP C10H12N5O13P3 + 5 Diphosphoinositol pentakisphosphate C6H6O27P7 <=> ADP C10H12N5O10P2 + 1D-myo-Inositol bisdiphosphate tetrakisphosphate | extracellular space | - | - | -
ATP:1D-myo-inositol-hexakisphosphate phosphotransferase | Myo-Inositol hexakisphosphate + ATP C10H12N5O13P3 <=> ADP C10H12N5O10P2 + 1-Diphosinositol pentakisphosphate | periplasm | - | - | -
5-diphosphoinositol-1,2,3,4,6-pentakisphosphate synthase | Myo-Inositol hexakisphosphate + ATP C10H12N5O13P3 <=> ADP C10H12N5O10P2 + 5 Diphosphoinositol pentakisphosphate C6H6O27P7 | periplasm | - | - | -
ATP:1D-myo-inositol-5-diphosphate-pentakisphosphatephosphotransferase | ATP C10H12N5O13P3 + 5 Diphosphoinositol pentakisphosphate C6H6O27P7 <=> ADP C10H12N5O10P2 + 1D-myo-Inositol bisdiphosphate tetrakisphosphate | periplasm | - | - | -